# Nucleotide metabolism - Chlamydia trachomatis E/150
KEGG pathway ctk01232
Organism: Chlamydia trachomatis E/150 (Prokaryotes > Bacteria > Chlamydiota > Chlamydia)
The steps and any description are KEGG's general ones. This genome's genes are matched to them by orthology.
Class: Pathway map

Deoxyribonucleotide biosynthesis, ADP/GDP/CDP/UDP => dATP/dGTP/dCTP/dUTP (module M00053, complete in this genome)
(1) ADP => dADP. dADP + Thioredoxin disulfide + H2O <=> Thioredoxin + ADP (R02017, EC 1.17.4.1). Catalysed by ribonucleoside-diphosphate reductase alpha chain: E150_04435; ribonucleoside-diphosphate reductase beta chain: E150_04440.
(2) dADP <=> dATP. ATP + dADP <=> ADP + dATP (R01137, EC 2.7.4.6). Catalysed by nucleoside-diphosphate kinase: ndk (E150_02655).
(3) New starting compound: GDP => dGDP. dGDP + Thioredoxin disulfide + H2O <=> GDP + Thioredoxin (R02019, EC 1.17.4.1). Catalysed by ribonucleoside-diphosphate reductase alpha chain: E150_04435; ribonucleoside-diphosphate reductase beta chain: E150_04440.
(4) dGDP <=> dGTP. ATP + dGDP <=> ADP + dGTP (R01857, EC 2.7.4.6). Catalysed by nucleoside-diphosphate kinase: ndk.
(5) New starting compound: CDP => dCDP. dCDP + Thioredoxin disulfide + H2O <=> Thioredoxin + CDP (R02024, EC 1.17.4.1). Catalysed by ribonucleoside-diphosphate reductase alpha chain: E150_04435; ribonucleoside-diphosphate reductase beta chain: E150_04440.
(6) dCDP <=> dCTP. ATP + dCDP <=> ADP + dCTP (R02326, EC 2.7.4.6). Catalysed by nucleoside-diphosphate kinase: ndk.
(7) New starting compound: UDP <=> dUDP. dUDP + Thioredoxin disulfide + H2O <=> Thioredoxin + UDP (R02018, EC 1.17.4.1). Catalysed by ribonucleoside-diphosphate reductase alpha chain: E150_04435; ribonucleoside-diphosphate reductase beta chain: E150_04440.
(8) dUDP <=> dUTP. ATP + dUDP <=> ADP + dUTP (R02331, EC 2.7.4.6). Catalysed by nucleoside-diphosphate kinase: ndk.

Pyrimidine ribonucleotide biosynthesis, UMP => UDP/UTP,CDP/CTP (module M00052, complete in this genome)
(1) UMP <=> UDP. ATP + UMP <=> ADP + UDP (R00158, EC 2.7.4.22). Catalysed by uridylate kinase: pyrH (E150_03605).
(2) UDP <=> UTP. ATP + UDP <=> ADP + UTP (R00156, EC 2.7.4.6). Catalysed by nucleoside-diphosphate kinase: ndk.
(3) UTP => CTP. ATP + UTP + Ammonia <=> ADP + Orthophosphate + CTP (R00571, EC 6.3.4.2). Catalysed by CTP synthase: pyrG (E150_00955). Alternatively: ATP + UTP + L-Glutamine + H2O <=> ADP + Orthophosphate + CTP + L-Glutamate (R00573, EC 6.3.4.2). Catalysed by CTP synthase: pyrG.
(4) CTP <=> CDP. ATP + CDP <=> ADP + CTP (R00570, EC 2.7.4.6). Catalysed by nucleoside-diphosphate kinase: ndk.

Pyrimidine deoxyribonucleotide biosynthesis, UDP => dTTP (module M00938, partly present)
(1) UDP <=> dUDP. Reaction R02018 (E150_04435, E150_04440), as in step 7 of module M00053.
(2) dUDP <=> dUTP. Reaction R02331 (ndk), as in step 8 of module M00053.
(3) dUTP => dUMP. dUTP + H2O <=> dUMP + Diphosphate (R02100, EC 3.6.1.23). Catalysed by dUTP diphosphatase: dut (E150_01520).
(4) dUMP => dTMP. Reaction R02101 or R06613. No gene is listed for this step.
(5) dTMP => dTDP. ATP + dTMP <=> ADP + dTDP (R02094, EC 2.7.4.9). Catalysed by dTMP kinase: tmk (E150_00980).
(6) dTDP <=> dTTP. ATP + dTDP <=> ADP + dTTP (R02093, EC 2.7.4.6). Catalysed by nucleoside-diphosphate kinase: ndk.

Adenine ribonucleotide degradation, AMP => Urate (module M00958, partly present)
(1) AMP => IMP. Reaction R00181. No gene is listed for this step.
(2) IMP => Inosine. IMP + H2O <=> Inosine + Orthophosphate (R01126, EC 3.1.3.5). Catalysed by 5'/3'-nucleotidase: surE (E150_01130).
(3) From the substrate of step 1: AMP => Adenosine. AMP + H2O <=> Adenosine + Orthophosphate (R00183, EC 3.1.3.5). Catalysed by 5'/3'-nucleotidase: surE.
(4) Adenosine => Inosine. Adenosine + H2O <=> Inosine + Ammonia (R01560, EC 3.5.4.4). Catalysed by purine-nucleoside/S-methyl-5'-thioadenosine phosphorylase / adenosine deaminase: E150_00300.
(5) Inosine <=> Hypoxanthine. Inosine + Orthophosphate <=> Hypoxanthine + alpha-D-Ribose 1-phosphate (R01863, EC 2.4.2.1). Catalysed by purine-nucleoside/S-methyl-5'-thioadenosine phosphorylase / adenosine deaminase: E150_00300.
(6) Hypoxanthine => Xanthine. Reaction R01768 or R01769. No gene is listed for this step.
(7) Xanthine => Urate. Reaction R02103 or R02107. No gene is listed for this step.

Adenine ribonucleotide biosynthesis, IMP => ADP,ATP (module M00049, partly present)
(1) IMP => N6-(1,2-Dicarboxyethyl)-AMP. Reaction R01135. No gene is listed for this step.
(2) N6-(1,2-Dicarboxyethyl)-AMP => AMP. Reaction R01083. No gene is listed for this step.
(3) AMP <=> ADP. ATP + AMP <=> 2 ADP (R00127, EC 2.7.4.3). Catalysed by adenylate kinase: adk (E150_00680).
(4) ADP <=> ATP. ATP + NDP <=> ADP + Nucleoside triphosphate (R00331, EC 2.7.4.6). Catalysed by nucleoside-diphosphate kinase: ndk.

Guanine ribonucleotide biosynthesis, IMP => GDP,GTP (module M00050, partly present)
(1) IMP => Xanthosine 5'-phosphate. Reaction R01130. No gene is listed for this step.
(2) Xanthosine 5'-phosphate => GMP. Reaction R01230 or R01231. No gene is listed for this step.
(3) GMP <=> GDP. ATP + GMP <=> ADP + GDP (R00332, EC 2.7.4.8). Catalysed by guanylate kinase: gmk (E150_00160).
(4) GDP <=> GTP. ATP + GDP <=> ADP + GTP (R00330, EC 2.7.4.6). Catalysed by nucleoside-diphosphate kinase: ndk.

Guanine ribonucleotide degradation, GMP => Urate (module M00959, partly present)
(1) GMP => Guanosine. GMP + H2O <=> Guanosine + Orthophosphate (R01227, EC 3.1.3.5). Catalysed by 5'/3'-nucleotidase: surE.
(2) Guanosine <=> Guanine. Guanosine + Orthophosphate <=> Guanine + alpha-D-Ribose 1-phosphate (R02147, EC 2.4.2.1). Catalysed by purine-nucleoside/S-methyl-5'-thioadenosine phosphorylase / adenosine deaminase: E150_00300.
(3) Guanine => Xanthine. Reaction R01676. No gene is listed for this step.
(4) Xanthine => Urate. Reaction R02103 or R02107. No gene is listed for this step.

Further reactions
AMP => Adenine. AMP + H2O <=> Adenine + D-Ribose 5-phosphate (R00182, EC 3.2.2.4). Catalysed by AMP nucleosidase: E150_04005.
dGMP => Deoxyguanosine. dGMP + H2O <=> Deoxyguanosine + Orthophosphate (R01968, EC 3.1.3.5). Catalysed by 5'/3'-nucleotidase: surE.
dGMP <=> dGDP. ATP + dGMP <=> ADP + dGDP (R02090, EC 2.7.4.8). Catalysed by guanylate kinase: gmk.
UMP => Uridine. UMP + H2O <=> Uridine + Orthophosphate (R00963, EC 3.1.3.5). Catalysed by 5'/3'-nucleotidase: surE.
CMP => Cytidine. CMP + H2O <=> Cytidine + Orthophosphate (R00511, EC 3.1.3.5). Catalysed by 5'/3'-nucleotidase: surE.
CMP <=> CDP. ATP + CMP <=> ADP + CDP (R00512, EC 2.7.4.25). Catalysed by CMP/dCMP kinase: cmk (E150_02390).
dUMP => dUDP. ATP + dUMP <=> ADP + dUDP (R02098, EC 2.7.4.9). Catalysed by dTMP kinase: tmk.
dUMP => Deoxyuridine. dUMP + H2O <=> Deoxyuridine + Orthophosphate (R02102, EC 3.1.3.5). Catalysed by 5'/3'-nucleotidase: surE.
dCMP => Deoxycytidine. dCMP + H2O <=> Deoxycytidine + Orthophosphate (R01664, EC 3.1.3.5). Catalysed by 5'/3'-nucleotidase: surE.
dCMP <=> dCDP. ATP + dCMP <=> ADP + dCDP (R01665, EC 2.7.4.25). Catalysed by CMP/dCMP kinase: cmk.
dCTP => dUTP. dCTP + H2O <=> dUTP + Ammonia (R02325, EC 3.5.4.13). Catalysed by dCTP deaminase: dcd (E150_00205).
dTMP => Thymidine. dTMP + H2O <=> Thymidine + Orthophosphate (R01569, EC 3.1.3.5). Catalysed by 5'/3'-nucleotidase: surE.
dTTP => dTMP. dTTP + H2O <=> dTMP + Diphosphate (R11323, EC 3.6.1.-). Catalysed by nucleoside triphosphate pyrophosphatase: E150_01830.
Adenosine <=> Adenine. Adenosine + Orthophosphate <=> Adenine + alpha-D-Ribose 1-phosphate (R01561, EC 2.4.2.1). Catalysed by purine-nucleoside/S-methyl-5'-thioadenosine phosphorylase / adenosine deaminase: E150_00300.
Xanthosine 5'-phosphate => Xanthosine. Xanthosine 5'-phosphate + H2O <=> Xanthosine + Orthophosphate (R02719, EC 3.1.3.5). Catalysed by 5'/3'-nucleotidase: surE.
UTP => UMP. UTP + H2O <=> UMP + Diphosphate (R00662, EC 3.6.1.-). Catalysed by nucleoside triphosphate pyrophosphatase: E150_01830.
CTP => CMP. CTP + H2O <=> CMP + Diphosphate (R00515, EC 3.6.1.-). Catalysed by nucleoside triphosphate pyrophosphatase: E150_01830.
XTP => Xanthosine 5'-phosphate. XTP + H2O <=> Xanthosine 5'-phosphate + Diphosphate (R02720, EC 3.6.1.66). Catalysed by XTP/dITP diphosphohydrolase: E150_03200.
dIDP <=> dITP. ATP + dIDP <=> ADP + dITP (R03530, EC 2.7.4.6). Catalysed by nucleoside-diphosphate kinase: ndk.
dITP => 2'-Deoxyinosine 5'-phosphate. dITP + H2O <=> 2'-Deoxyinosine 5'-phosphate + Diphosphate (R03531, EC 3.6.1.66). Catalysed by XTP/dITP diphosphohydrolase: E150_03200.
2'-Deoxyinosine 5'-phosphate => Deoxyinosine. 2'-Deoxyinosine 5'-phosphate + H2O <=> Deoxyinosine + Orthophosphate (R12958, EC 3.1.3.5). Catalysed by 5'/3'-nucleotidase: surE.
IDP <=> ITP. ATP + IDP <=> ADP + ITP (R00722, EC 2.7.4.6). Catalysed by nucleoside-diphosphate kinase: ndk.
dAMP <=> dADP. ATP + dAMP <=> ADP + dADP (R01547, EC 2.7.4.3). Catalysed by adenylate kinase: adk.
dAMP => Deoxyadenosine. dAMP + H2O <=> Deoxyadenosine + Orthophosphate (R02088, EC 3.1.3.5). Catalysed by 5'/3'-nucleotidase: surE.

Modules complete in this genome
Pyrimidine ribonucleotide biosynthesis, UMP => UDP/UTP,CDP/CTP (M00052)
Deoxyribonucleotide biosynthesis, ADP/GDP/CDP/UDP => dATP/dGTP/dCTP/dUTP (M00053)
